Thiamine metabolism in an organism or community that the file does not name
Subsystem of 1496.2545.PATRIC.KEGGprot.bhi (csbl/cdifficile_diet_interactions), a genome-scale metabolic model of an organism or community that the file does not name. It holds 9 reactions and 16 genes.
The model file names no subsystems; reactions are grouped by the subsystem or pathway that their identifiers have in BiGG, VMH, KEGG or MetaCyc, so a group may be only a fragment of its pathway.
The model names genes by KEGG entries, such as cdc:CD196_1523. These are probably homologs, not this organism's own genes.

1. Hydroxyethylthiazole Kinase, EC 2.7.1.50
   4-Methyl-5--2-hydroxyethyl-thiazole + ATP <=> 4-Methyl-5--2-phosphoethyl-thiazole + ADP + H+  (cytosol)
   Genes: cdc:CD196_1523 or beo:BEH_07000 or bmet:BMMGA3_07545

2. Tmp-Ppase, EC 2.5.1.3
   4-Amino-2-methyl-5-diphosphomethylpyrimidine + H+ + 4-Methyl-5--2-phosphoethyl-thiazole <=> Thiamine phosphate + PPi  (cytosol)
   Genes: cdc:CD196_1524 or cdf:CD630_17060 or pbj:VN24_01925

3. Rxnqt-4191.D, EC 3.1.3.-, 3.1.3.100, 3.1.3.2
   H2O + Thiamine phosphate => Thiamin + Phosphate + H+  (cytosol)
   Genes: llm:llmg_1854 or cdf:CD630_25760 or cdc:CD196_3166 or psuu:Psuf_007680 or cpy:Cphy_1463

4. Thiamine Pyrophosphokinase, EC 2.7.6.2
   ATP + Thiamin <=> AMP + TPP + H+  (cytosol)
   Genes: jpo:G7058_02120 or cdc:CD196_2413

5. Thiamin Diphosphate Phosphohydrolase, EC 3.6.1.15
   TPP + H2O <=> Phosphate + H+ + Thiamine phosphate  (cytosol)
   Genes: cdf:CD630_25760 or cdc:CD196_3166 or psuu:Psuf_007680 or cpy:Cphy_1463

6. 1-Deoxy-D-Xylulose-5-Phosphate Synthase, EC 2.2.1.7
   Pyruvate + H+ + Glyceraldehyde3-phosphate => 1-deoxy-D-xylulose5-phosphate + CO2  (cytosol)
   Genes: cdc:CD196_1067

7. 2-(2-carboxy-4-methylthiazol-5-yl)ethyl phosphate isomerase, EC 5.3.99.10
   (2R,5Z)-4-methyl-5-[2-(phosphonatooxy)ethylidene]-2,5-dihydro-1,3-thiazole-2-carboxylate => 2-(2-Carboxy-4-methylthiazol-5-yl)ethyl phosphate  (cytosol)
   Genes: bthi:BTK_04255

8. Hydroxymethylpyrimidine Kinase (Phosphorylating), EC 2.7.1.49
   Toxopyrimidine + ATP <=> ADP + H+ + 4-Amino-5-phosphomethyl-2-methylpyrimidine  (cytosol)
   Genes: cdf:CD630_15990

9. Hydroxymethylpyrimidine Phosphokinase, EC 2.7.4.7
   4-Amino-5-phosphomethyl-2-methylpyrimidine + ATP <=> ADP + 4-Amino-2-methyl-5-diphosphomethylpyrimidine  (cytosol)
   Genes: cdf:CD630_15990

Genes: cdc:CD196_1523, beo:BEH_07000, bmet:BMMGA3_07545, cdc:CD196_1524, cdf:CD630_17060, pbj:VN24_01925, llm:llmg_1854, cdf:CD630_25760, cdc:CD196_3166, psuu:Psuf_007680, cpy:Cphy_1463, cdc:CD196_1067, jpo:G7058_02120, cdc:CD196_2413, bthi:BTK_04255, cdf:CD630_15990